One subsystem of Path2Models BMID000000140335, a genome-scale metabolic model of Prochlorococcus marinus (strain SARG / CCMP1375 / SS120): 19 reactions and 14 genes.
The model assigns no subsystems; reactions are grouped by the KEGG pathway of their KEGG reaction, so a group may be only a fragment of its pathway. Arrows are two-way because the pipeline did not curate directions.

1. 4-(2-carboxyphenyl)-4-oxobutanoyl-CoA dehydratase (cyclizing), EC 4.1.3.36
   H2O + 1,4-dihydroxy-2-naphthoyl-CoA(4-) <=> H(+) + 4-(2'-carboxyphenyl)-4-oxobutyryl-CoA  (intracellular)
   Genes: Pro1053

2. O-Succinylbenzoate:CoA ligase (AMP-forming), EC 6.2.1.26
   diphosphate(3-) + AMP + 4-(2'-carboxyphenyl)-4-oxobutyryl-CoA <=> CoA + 2-succinatobenzoate + ATP  (intracellular)
   Genes: Pro0199

3. (1R,6R)-6-hydroxy-2-succinylcyclohexa-2,4-diene-1-carboxylate hydrolyase (2-succinylbenzoate-forming), EC 4.2.1.113
   2-succinatobenzoate + H2O <=> (1R,6R)-2-(3-carboxylatopropanoyl)-6-hydroxycyclohexa-2,4-diene-1-carboxylate  (intracellular)
   Genes: Pro0200

4. 4-hydroxy-3-polyprenylbenzoate carboxy-lyase, EC 4.1.1.-
   H(+) + 4-Hydroxy-3-polyprenylbenzoate <=> CO(2) + 2-Polyprenylphenol  (intracellular)
   Genes: Pro0989 or Pro1047

5. 2-succinyl-5-enolpyruvyl-6-hydroxy-3-cyclohexene-1-carboxylate synthase, EC 2.2.1.9
   H(+) + 2-oxoglutarate + isochorismate(2-) <=> CO(2) + 2-succinyl-5-enolpyruvyl-6-hydroxy-3-cyclohexene-1-carboxylate  (intracellular)
   Genes: Pro1054

6. 3-octaprenyl-4-hydroxybenzoate carboxy-lyase, EC 4.1.1.-
   H(+) + 4-hydroxy-3-octaprenylbenzoate <=> CO(2) + 2-octaprenylphenol  (intracellular)
   Genes: Pro0989 or Pro1047

7. all-trans-polyprenyl diphosphate:1,4-dihydroxy-2-naphthoate polyprenyltransferase, EC 2.5.1.74
   1,4-dihydroxy-2-naphthoate + all-trans-Octaprenyl diphosphate <=> diphosphate(3-) + CO(2) + 2-Demethylmenaquinone  (intracellular)
   Genes: Pro0201

8. S-adenosyl-L-methione:demethylmenaquinone methyltransferase, EC 2.1.1.163
   H(+) + S-adenosyl-L-homocysteine + Menaquinone <=> S-adenosyl-L-methionine + 2-Demethylmenaquinone  (intracellular)
   Genes: Pro0427

9. R06859, EC 2.1.1.163
   H(+) + Phylloquinone + S-adenosyl-L-homocysteine <=> S-adenosyl-L-methionine + demethylphylloquinone  (intracellular)
   Genes: Pro0427

10. R06858, EC 2.5.1.-
   1,4-dihydroxy-2-naphthoate + Phytyl diphosphate <=> diphosphate(3-) + CO(2) + demethylphylloquinone  (intracellular)
   Genes: Pro0201

11. Polyisopentenylpyrolinate:4-hydroxybenzoate nonaprenyltransferase, EC 2.5.1.-, 2.5.1.39
   H(+) + diphosphate(3-) + 4-Hydroxy-3-polyprenylbenzoate <=> 4-hydroxybenzoate + all-trans-Polyprenyl diphosphate  (intracellular)
   Genes: Pro0455

12. all-trans-octaprenyl-diphosphate:4-hydroxybenzoate 3-octaprenyltransferase, EC 2.5.1.-, 2.5.1.39
   4-hydroxybenzoate + all-trans-Octaprenyl diphosphate <=> diphosphate(3-) + 4-hydroxy-3-octaprenylbenzoate  (intracellular)
   Genes: Pro0455

13. R08774, EC 2.1.1.201
   S-adenosyl-L-homocysteine + 2-Polyprenyl-3-methyl-6-methoxy-1,4-benzoquinone <=> S-adenosyl-L-methionine + 2-Polyprenyl-6-methoxy-1,4-benzoquinone  (intracellular)
   Genes: Pro0427

14. R08773, EC 1.14.13.-
   H2O + 2-Polyprenyl-6-methoxy-1,4-benzoquinone <=> dioxygen + 2-Polyprenyl-6-methoxyphenol  (intracellular)
   Genes: Pro0906

15. R04989, EC 1.14.13.-
   2-methoxy-6-(all-trans-octaprenyl)phenol + dioxygen + NADPH <=> 6-methoxy-2-octaprenyl-1,4-benzoquinone + H2O + NADP(+)  (intracellular)
   Genes: Pro0906

16. methyltransferase, EC 2.1.1.163, 2.1.1.201
   H(+) + S-adenosyl-L-homocysteine + 2-Octaprenyl-3-methyl-6-methoxy-1,4-benzoquinone <=> S-adenosyl-L-methionine + 6-methoxy-2-octaprenyl-1,4-benzoquinone  (intracellular)
   Genes: Pro0427

17. chorismate hydroxymutase, EC 5.4.4.2, 5.4.99.6
   chorismate(2-) <=> isochorismate(2-)  (intracellular)
   Genes: Pro0202

18. 1,4-dihydroxy-2-naphthoyl-CoA hydrolase, EC 3.1.2.28
   H2O + 1,4-dihydroxy-2-naphthoyl-CoA(4-) <=> H(+) + CoA + 1,4-dihydroxy-2-naphthoate  (intracellular)
   Genes: Pro0198

19. L-tyrosine:2-oxoglutarate aminotransferase, EC 2.6.1.1, 2.6.1.5, 2.6.1.57, 2.6.1.9
   2-oxoglutarate + L-tyrosine zwitterion <=> 3-(4-hydroxyphenyl)pyruvate + L-glutamate  (intracellular)
   Genes: Pro1018 or Pro0211

Genes: Pro1053, Pro0199, Pro0200, Pro1054, Pro0989, Pro1047, Pro0202, Pro0198, Pro0455, Pro0427, Pro0201, Pro0906, Pro1018, Pro0211

Subsystem: Ubiquinone and other terpenoid-quinone biosynthesis